Vitamin B6 metabolism in Pseudomonas aeruginosa MPAO1 P1
Subsystem of AGORA2 Pseudomonas aeruginosa MPAO1 P1, a genome-scale metabolic model of Pseudomonas aeruginosa MPAO1 P1, version 2.01. It holds 15 reactions and 20 genes.
Reactions are grouped by the subsystem they have in other AGORA2 strains.

1. Erythrose 4-phosphate dehydrogenase (E4PD), EC 1.2.1.72
   D-Erythrose 4-phosphate + H2O + NAD+ ⇌ 4-Phospho-D-erythronate + 2 H+ + NADH  (cytoplasm)
   Genes: O1O_RS55880 or O1O_RS39150

2. Erythronate 4-phosphate (4per) dehydrogenase (PERD), EC 1.1.1.290
   4-Phospho-D-erythronate + NAD+ ⇌ H+ + NADH + 2-Oxo-3-hydroxy-4-phosphobutanoate  (cytoplasm)
   Genes: 1131757.3.242_3.peg

3. O-Phospho-4-hydroxy-L-threonine:2-oxoglutarate aminotransferase (OHPBAT), EC 2.6.1.52
   L-glutamate + 2-Oxo-3-hydroxy-4-phosphobutanoate ⇌ 2-Oxoglutarate + O-Phospho-4-hydroxy-L-threonine  (cytoplasm)
   Genes: 1131757.3.2302.peg

4. 4-Hydroxy-L-threonine synthase (4HTHRS), EC 4.2.3.1
   H2O + O-Phospho-4-hydroxy-L-threonine → 4-Hydroxy-L-threonine + phosphate  (cytoplasm)
   Genes: O1O_RS44780 or WP_003113831.1

5. NAD-dependent threonine 4-phosphate dehydrogenase (PHTHRDH), EC 1.1.1.262
   NAD+ + O-Phospho-4-hydroxy-L-threonine ⇌ 2-Amino-3-oxo-4-phosphonooxybutyrate + H+ + NADH  (cytoplasm)
   Genes: 1131757.3.1864_6.peg or 1131757.3.2810_6.peg

6. 4-hydroxythreonine-4-phosphate dehydrogenase (AMOPBHL), EC 1.1.1.262
   2-Amino-3-oxo-4-phosphonooxybutyrate + H+ → 3-Amino-2-oxopropyl phosphate + CO2  (cytoplasm)
   Genes: O1O_RS38930 or O1O_RS43545

7. pyridoxine 5-phosphate synthase (PDX5PSYN), EC 2.6.99.2
   3-Amino-2-oxopropyl phosphate + 1-deoxy-D-xylulose 5-phosphate → 2 H2O + H+ + Pyridoxine 5-phosphate + phosphate  (cytoplasm)
   Genes: 1131757.3.3940.peg

8. Pyridoxine 5-Phosphate Oxidase (PDX5PO), EC 1.4.3.5
   O2 + Pyridoxine 5-phosphate → Hydrogen peroxide + Pyridoxal 5-phosphate  (cytoplasm)
   Genes: 1131757.3.499.peg

9. pyridoxine 5-phosphate oxidase (anaerboic (PDX5PO2), EC 1.4.3.5
   NAD+ + Pyridoxine 5-phosphate → H+ + NADH + Pyridoxal 5-phosphate  (cytoplasm)

10. 4-(phosphonooxy)threonine:NAD oxidoreductase (POTOR)
   NAD+ + O-Phospho-4-hydroxy-L-threonine ⇌ 3-Amino-2-oxopropyl phosphate + CO2 + NADH  (cytoplasm)
   Genes: O1O_RS38930 or O1O_RS43545

11. Pyridoxamine Kinase (PYDAMK), EC 2.7.1.35
   ATP + Pyridoxamine → ADP + H+ + Pyridoxamine 5-phosphate  (cytoplasm)
   Genes: O1O_RS48615 or WP_003114124.1 or O1O_RS42360 or O1O_RS48510

12. Pyridoxamine 5-Phosphate Oxidase (PYAM5POr), EC 1.4.3.5
   H2O + O2 + Pyridoxamine 5-phosphate → Hydrogen peroxide + Ammonium + Pyridoxal 5-phosphate  (cytoplasm)
   Genes: WP_003112073.1 or O1O_RS32255

13. Pyridoxine Kinase (PYDXNK), EC 2.7.1.35
   ATP + Pyridoxine → ADP + H+ + Pyridoxine 5-phosphate  (cytoplasm)
   Genes: O1O_RS48615 or WP_003114124.1 or O1O_RS48510 or O1O_RS42360

14. Pyridoxine:Oxygen Oxidoreductase (Deaminating) irreversible (r0389i)
   O2 + Pyridoxine → Hydrogen peroxide + Pyridoxal  (cytoplasm)
   Genes: O1O_RS44910 or O1O_RS44910

15. Pyridoxal Kinase (PYDXK), EC 2.7.1.35
   ATP + Pyridoxal → ADP + H+ + Pyridoxal 5-phosphate  (cytoplasm)
   Genes: 1131757.3.3856_11.peg

Genes: O1O_RS44780, WP_003113831.1, O1O_RS38930, O1O_RS43545, O1O_RS55880, O1O_RS39150, 1131757.3.2302.peg, 1131757.3.499.peg, 1131757.3.3940.peg, 1131757.3.242_3.peg, 1131757.3.1864_6.peg, 1131757.3.2810_6.peg, WP_003112073.1, O1O_RS32255, O1O_RS48615, WP_003114124.1, O1O_RS42360, O1O_RS48510, 1131757.3.3856_11.peg, O1O_RS44910